One subsystem of AGORA2 Enterococcus faecalis TX0312, a genome-scale metabolic model of Enterococcus faecalis TX0312, version 2.01: 16 reactions and 24 genes.

1. N-Acetylglucosamine Kinase, EC 2.7.1.59
   N-acetyl-D-glucosamine + ATP => N-acetyl-D-glucosamine 6-phosphate(2-) + ADP + H+  (cytosol)
   Rhea 17420; KEGG R01201; MetaNetX MNXR95249

2. Phosphoacetylglucosamine Mutase, EC 5.4.2.3
   N-acetyl-D-glucosamine 6-phosphate(2-) <=> N-Acetyl-D-glucosamine 1-phosphate  (cytosol)
   Genes: HMPREF9508_RS11010 or WP_002356179.1
   MetaNetX MNXR95250

3. UDP-N-Acetylglucosamine Diphosphorylase, EC 2.7.7.23
   N-Acetyl-D-glucosamine 1-phosphate + H+ + UTP => Diphosphate + UDP-N-acetyl-alpha-D-glucosamine(2-)  (cytosol)
   Genes: 749505.3.1625_5_4.peg
   MetaNetX MNXR105033

4. UDP-N-acetylglucosamine 2-epimerase, EC 5.1.3.14
   UDP-N-acetyl-alpha-D-glucosamine(2-) <=> UDP-N-acetyl-D-mannosamine  (cytosol)
   Genes: WP_002387311.1 or HMPREF9508_RS03650
   MetaNetX MNXR55976

5. beta-1,4-N-acetylmannosaminyltransferase, EC 2.4.1.187
   UDP-N-acetyl-D-mannosamine + Undecaprenyl diphospho N-acetyl-glucosamine <=> N-Acetyl-beta-D-mannosaminyl-1,4-N-acetyl-D- glucosaminyldiphosphoundecaprenol + H+ + UDP  (cytosol)
   MetaNetX MNXR71097

6. UDP-N-acetyl-D-glucosamine 2-epimerase (Hydrolysis), EC 3.2.1.183, 5.1.3.14, 5.1.3.7
   H2O + UDP-N-acetyl-alpha-D-glucosamine(2-) <=> N-acetyl-D-mannosamine + H+ + UDP  (cytosol)
   Genes: WP_002387311.1 or HMPREF9508_RS03650
   KEGG R00414; MetaNetX MNXR105025

7. N-acetylneuraminate synthase, EC 2.5.1.56, 4.1.3.19
   N-acetyl-D-mannosamine + H2O + Phosphoenolpyruvate => N-acetylneuraminate + phosphate  (cytosol)
   Genes: WP_002376004.1
   MetaNetX MNXR26433

8. N-Acetyl-D-Mannosamine Kinase, EC 2.7.1.60
   N-acetyl-D-mannosamine + ATP => N-acetyl-D-mannosamine 6-phosphate(2-) + ADP + H+  (cytosol)
   Genes: WP_002357159.1
   Rhea 25256; KEGG R02705; MetaNetX MNXR95805

9. N-Acetylneuraminate 9-Phosphate Pyruvate-Lyase (Pyruvate-Phosphorylating), EC 2.5.1.57
   N-acetyl-D-mannosamine 6-phosphate(2-) + H2O + Phosphoenolpyruvate => N-Acetylneuraminate 9-phosphate + phosphate  (cytosol)
   Genes: WP_002376004.1
   MetaNetX MNXR95288

10. N-acetylmannosamine 6-phosphate epimerase, EC 5.1.3.9
   N-acetyl-D-mannosamine 6-phosphate(2-) <=> N-acetyl-D-glucosamine 6-phosphate(2-)  (cytosol)
   Genes: WP_002370615.1
   MetaNetX MNXR81674

11. N-Acetylglucosamine-6-Phosphate Deacetylase, EC 3.5.1.25
   N-acetyl-D-glucosamine 6-phosphate(2-) + H2O => Acetate + D-Glucosamine 6-phosphate  (cytosol)
   Genes: HMPREF9508_RS16425 or HMPREF9508_RS12865 or WP_002357814.1 or WP_002406900.1
   Rhea 22939; KEGG R02059; MetaNetX MNXR95528

12. Glucosamine-6-Phosphate Deaminase, EC 3.5.99.6
   D-Glucosamine 6-phosphate + H2O => D-Fructose 6-phosphate + Ammonium  (cytosol)
   Genes: (WP_002355352.1 or HMPREF9508_RS09935 or HMPREF9508_RS10010) or WP_002357547.1
   Rhea 12175; KEGG R00765; MetaNetX MNXR99905

13. Glutamine-Fructose-6-Phosphate Transaminase, EC 2.6.1.16
   D-Fructose 6-phosphate + L-glutamine => D-Glucosamine 6-phosphate + L-glutamate  (cytosol)
   Genes: 749505.3.710.peg
   MetaNetX MNXR100107

14. UDP-N-Acetylglucosamine 4-Epimerase, EC 5.1.3.7
   UDP-N-acetyl-alpha-D-glucosamine(2-) <=> UDP-N-acetyl-D-galactosamine(2-)  (cytosol)
   Genes: HMPREF9508_RS05515 or HMPREF9508_RS16860 or HMPREF9508_RS06885
   MetaNetX MNXR55978

15. UDP-N-acetylglucosamine 1-carboxyvinyltransferase (EC 2.5.1.7)
   Phosphoenolpyruvate + UDP-N-acetyl-alpha-D-glucosamine(2-) <=> phosphate + UDP-N-acetyl-3-O-(1-carboxyvinyl)-D-glucosamine  (cytosol)
   Genes: HMPREF9508_RS12025 or WP_002356562.1 or HMPREF9508_RS07780 or WP_002357969.1
   MetaNetX MNXR55980

16. UDPglucosamine 4-epimerase
   UDP-glucosamine <=> UDP-galactosamine  (cytosol)
   Genes: HMPREF9508_RS05515 or HMPREF9508_RS16860 or HMPREF9508_RS06885

Subsystem: Aminosugar metabolism